# Sulfur cycle - Corynebacterium singulare
KEGG pathway csx01320
Organism: Corynebacterium singulare (Prokaryotes > Bacteria > Actinomycetota > Corynebacterium)
Derived from the reference map by orthology, which does not show that the pathway is active here.
Class: Pathway map

## Assimilatory sulfate reduction, sulfate => H2S (module M00176, partly present)
1) Sulfate => Adenylyl sulfate. ATP + Sulfate <=> Diphosphate + Adenylyl sulfate (R00529, EC 2.7.7.4). Catalysed by sulfate adenylyltransferase subunit 1: cysNC (CSING_12070); sulfate adenylyltransferase subunit 2: mmcV (CSING_12075).
2) Adenylyl sulfate => 3'-Phosphoadenylyl sulfate. Reaction R00509. No gene is listed for this step.
3) 3'-Phosphoadenylyl sulfate => Sulfite. Thioredoxin + 3'-Phosphoadenylyl sulfate <=> Thioredoxin disulfide + Sulfite + Adenosine 3',5'-bisphosphate (R02021, EC 1.8.4.8). Catalysed by phosphoadenosine phosphosulfate reductase: cysH (CSING_12080).
4) Sulfite => Hydrogen sulfide. Hydrogen sulfide + 6 Oxidized ferredoxin + 3 H2O <=> Sulfite + 6 Reduced ferredoxin + 6 H+ (R00859, EC 1.8.7.1). Catalysed by sulfite reductase (ferredoxin): sir (CSING_03705), cysI (CSING_12090).

## Further reactions
* Hydrogen sulfide => L-Cysteine. O-Acetyl-L-serine + Hydrogen sulfide <=> L-Cysteine + Acetate (R00897, EC 2.5.1.47). Catalysed by cysteine synthase: cysK (CSING_11060).

## Modules complete in this genome
* Cysteine biosynthesis, serine => cysteine (M00021)
